One subsystem of iCre1355_hetero (FarukEfe/McMasterU-iGEM-2025-Modelling), a genome-scale metabolic model of Chlamydomonas reinhardtii: 15 reactions and 22 genes.

reaction | equation | compartment | EC | gene rule | PMID
ATP:D-fructose 6-phosphotransferase, chloroplast | ATP + beta-D-fructose => ADP + beta-D-Fructose 6-phosphate + H+ | chloroplast | 2.7.1.1, 2.7.1.4 | Cre01.g032700.t1.2 or Cre13.g561850.t1.1 or Cre02.g117500.t1.2 | -
UDPglucose:D-glucose-6-phosphate 1-alpha-D-glucosyltransferase, nucleus | UDP-glucose + alpha-D-glucose 6 phosphate => UDP + alpha,alpha'-Trehalose 6-phosphate + H+ | nucleus | 2.4.1.15 | Cre06.g278221.t1.1 or Cre16.g686200.t1.1 or Cre16.g662350.t1.1 | -
UTP---glucose-1-phosphate uridylyltransferase | UTP + D-Glucose 1-phosphate + H+ => Diphosphate + UDP-glucose | cytosol | - | Cre04.g229700.t1.2 | -
UDP-glucose:D-fructose-6-phosphate 2-alpha-D-glucosyltransferase | UDP-glucose + beta-D-Fructose 6-phosphate => UDP + sucrose-6-phosphate + H+ | cytosol | 2.4.1.14 | Cre12.g524000.t1.2 | -
beta-fructofuranosidase | sucrose-6-phosphate + H2O => beta-D-fructose + alpha-D-glucose 6 phosphate | cytosol | 3.2.1.26 | Cre12.g488000.t1.2 or Cre12.g488050.t1.2 or Cre12.g507051.t1.1 | -
ATP:D-fructose 6-phosphotransferase | ATP + beta-D-fructose => ADP + beta-D-Fructose 6-phosphate + H+ | cytosol | 2.7.1.1, 2.7.1.4 | Cre01.g032700.t1.2 or Cre13.g561850.t1.1 or Cre02.g117500.t1.2 | -
UDPglucose:D-glucose-6-phosphate 1-alpha-D-glucosyltransferase | UDP-glucose + alpha-D-glucose 6 phosphate => UDP + alpha,alpha'-Trehalose 6-phosphate + H+ | cytosol | 2.4.1.15 | Cre06.g278221.t1.1 or Cre16.g686200.t1.1 or Cre16.g662350.t1.1 | -
trehalose-phosphatase | alpha,alpha'-Trehalose 6-phosphate + H2O => Trehalose + Phosphate | cytosol | - | Cre12.g497750.t1.2 or Cre06.g278221.t1.1 or Cre16.g662350.t1.1 | -
alpha,alpha-trehalase (glc-A) | Trehalose + H2O => 2 alpha-D-glucose | cytosol | 3.2.1.20, 3.2.1.28 | Cre03.g195600.t1.2 | -
alpha,alpha-trehalase (glc-B) | Trehalose + H2O => 2 beta-D-glucose | cytosol | 3.2.1.28 | Cre03.g195600.t1.2 | -
sucrose-phosphate phosphatase | sucrose-6-phosphate + H2O => Sucrose + Phosphate | cytosol | 3.1.3.24 | Cre06.g283400.t1.2 or Cre36.g759647.t1.1 or Cre07.g348200.t1.1 | -
sucrose alpha-glucohydrolase | Sucrose + H2O => beta-D-fructose + alpha-D-glucose | cytosol | 3.2.1.20, 3.2.1.26, 3.2.1.48 | Cre12.g488000.t1.2 or Cre03.g194700.t1.1 or Cre12.g488050.t1.2 or Cre12.g507051.t1.1 | -
UDP-glucose 6-dehydrogenase | UDP-glucose + H2O + 2 Nicotinamide adenine dinucleotide => UDP-D-glucuronate + 2 Nicotinamide adenine dinucleotide - reduced + 3 H+ | cytosol | - | Cre07.g357200.t1.2 or Cre12.g532450.t1.2 or Cre06.g278185.t1.1 | -
UDP-glucuronate 4-epimerase | UDP-D-glucuronate <=> UDP-D-galacturonate | cytosol | 5.1.3.6 | Cre06.g278143.t1.1 | -
UDP-glucuronate decarboxylase | UDP-D-glucuronate + H+ => UDP-D-xylose + CO2 | cytosol | - | Cre03.g169400.t1.2 | -

Subsystem: Starch and sucrose metabolism